One subsystem of AGORA 1.03 Lactobacillus coryniformis subsp. coryniformis CECT 5711, a genome-scale metabolic model of Lactobacillus coryniformis subsp. coryniformis CECT 5711: 23 reactions and 16 genes.

- 2 ATP + L-glutamine + H2O + Bicarbonate → 2 ADP + Carbamoyl phosphate + L-glutamate(1-) + 2 H+ + phosphate in the cytosol. Carbamoyl-Phosphate Synthase (Glutamine-Hydrolysing) (EC 6.3.5.5), encoded by g.25201.CDS.484.
- L-aspartate(1-) + Carbamoyl phosphate → N-Carbamoyl-L-aspartate + H+ + phosphate in the cytosol. aspartate carbamoyltransferase (EC 2.1.3.2), encoded by g.25201.CDS.1119.
- (S)-dihydroorotate + H2O ⇌ N-Carbamoyl-L-aspartate + H+ in the cytosol. Dihydroorotase (EC 3.5.2.3), encoded by g.25201.CDS.1724.
- ATP + L-glutamine + H2O + UTP → ADP + CTP + L-glutamate(1-) + 2 H+ + phosphate in the cytosol. CTP Synthase (Glutamine) (EC 6.3.4.2), encoded by g.25201.CDS.484 or g.25201.CDS.1179.
- (S)-dihydroorotate + Ubiquinone-8 → Orotate + Ubiquinol-8 in the cytosol. dihydoorotic acid dehydrogenase (quinone8), encoded by g.25201.CDS.1202 and g.25201.CDS.1257.
- Orotate + 5-Phospho-alpha-D-ribose 1-diphosphate → Orotidine 5-phosphate + Diphosphate in the cytosol. Orotidine-5-phosphate pyrophosphate phosphoribosyltransferase, encoded by g.25201.CDS.1486 or g.25201.CDS.1158.
- H+ + Orotidine 5-phosphate → CO2 + UMP in the cytosol. Orotidine-5-Phosphate Decarboxylase (EC 4.1.1.23), encoded by g.25201.CDS.1596.
- (S)-dihydroorotate + Menaquinone 8 → Menaquinol 8 + Orotate in the cytosol. dihydroorotic acid (menaquinone-8), encoded by g.25201.CDS.1202 and g.25201.CDS.1257.
- ATP + Uridine → ADP + H+ + UMP in the cytosol. Uridine Kinase (ATP:Uridine) (EC 2.7.1.213, 2.7.1.48), encoded by g.25201.CDS.2234.
- Cytidine + dCTP → CMP + dCDP + H+ in the cytosol. cytidine kinase (dCTP:Cytidine), encoded by g.25201.CDS.2234.
- Cytidine + dUTP → CMP + dUDP + H+ in the cytosol. cytidine kinase (dUTP:Cytidine), encoded by g.25201.CDS.2234.
- Cytidine + dATP → CMP + dADP + H+ in the cytosol. cytidine kinase (dATP:Cytidine), encoded by g.25201.CDS.2234.
- Cytidine + dGTP → CMP + dGDP + H+ in the cytosol. cytidine kinase (dGTP:Cytidine), encoded by g.25201.CDS.2234.
- Cytidine + dTTP → CMP + dTDP + H+ in the cytosol. cytidine kinase (dTTP:Cytidine), encoded by g.25201.CDS.2234.
- GTP + Uridine → GDP + H+ + UMP in the cytosol. uridine kinase (GTP:Uridine) (EC 2.7.1.48), encoded by g.25201.CDS.2234.
- ITP(3-) + Uridine → H+ + IDP(3-) + UMP in the cytosol. Urik3 (EC 2.7.1.48), encoded by g.25201.CDS.2234.
- Uridine + UTP → H+ + UDP + UMP in the cytosol. uridine kinase (UTP:Uridine), encoded by g.25201.CDS.2234.
- dCTP + Uridine → dCDP + H+ + UMP in the cytosol. uridine kinase (dCTP:Uridine), encoded by g.25201.CDS.2234.
- dUTP + Uridine → dUDP + H+ + UMP in the cytosol. uridine kinase (dUTP:Uridine), encoded by g.25201.CDS.2234.
- dATP + Uridine → dADP + H+ + UMP in the cytosol. uridine kinase (dATP:Uridine), encoded by g.25201.CDS.2234.
- dGTP + Uridine → dGDP + H+ + UMP in the cytosol. uridine kinase (dGTP:Uridine), encoded by g.25201.CDS.2234.
- dTTP + Uridine → dTDP + H+ + UMP in the cytosol. uridine kinase (dTTP:Uridine), encoded by g.25201.CDS.2234.
- alpha-D-Ribose 5-phosphate + uracil ⇌ H2O + Pseudouridine 5-phosphate in the cytosol. yUMP synthetase, encoded by (g.25201.CDS.868 and g.25201.CDS.1322) or (unknown gene and g.25201.CDS.1521 and (g.25201.CDS.1298 or g.25201.CDS.1765) and unknown genes and g.25201.CDS.2369).

Genes: g.25201.CDS.1119, g.25201.CDS.484, g.25201.CDS.1179, g.25201.CDS.1202, g.25201.CDS.1257, g.25201.CDS.1724, g.25201.CDS.1596, g.25201.CDS.1486, g.25201.CDS.1158, g.25201.CDS.2234, g.25201.CDS.868, g.25201.CDS.1322, g.25201.CDS.1521, g.25201.CDS.1298, g.25201.CDS.1765, g.25201.CDS.2369

Subsystem: Pyrimidine synthesis